# Teichoic acid biosynthesis - Variovorax sp. EBFNA2
KEGG pathway vae00552
Organism: Variovorax sp. EBFNA2 (Prokaryotes > Bacteria > Betaproteobacteria > Variovorax)
The steps and any description are KEGG's general ones. This genome's genes are matched to them by orthology.
Only part of this genome's gene assignments is listed here.
Class: Metabolism > Glycan biosynthesis and metabolism

Teichoic acids (TAs) are a class of cell surface glycopolymers found in the cell wall of Gram-positive bacteria. They are anionic polymers consisting of glycerol phosphate (GroP) or ribitol phosphate (RboP) repeat units linked by phosphodiester bonds. There are two types of teichoic acids: wall teichoic acid (WTA), which is attached to peptidoglycan by a disaccharide linkage unit, and lipoteichoic acid (LTA), which is attached to the plasma membrane by the Glc-DAG anchor. The repat units of both WTA and LTA may further be modified by glycosyl residues and/or D-alanine esters, generating structural variations.

Reactions
  di-trans,poly-cis-Undecaprenyl diphosphate => di-trans,poly-cis-Undecaprenyl phosphate. di-trans,poly-cis-Undecaprenyl diphosphate + H2O <=> di-trans,poly-cis-Undecaprenyl phosphate + Orthophosphate (R05627, EC 3.6.1.27). Catalysed by undecaprenyl-diphosphatase: RZE79_21160; undecaprenyl-diphosphatase: RZE79_12075.
  UDP-D-glucose + 1,2-Diacyl-sn-glycerol => beta-Glc-DAG. UDP-D-glucose + 1,2-Diacyl-sn-glycerol <=> UDP + beta-Glc-DAG (R12898, EC 2.4.1.315). Catalysed by processive 1,2-diacylglycerol beta-glucosyltransferase: RZE79_28570.
  UDP-D-glucose + beta-Glc-DAG => Glc2-DAG. UDP-D-glucose + beta-Glc-DAG <=> UDP + Glc2-DAG (R12899, EC 2.4.1.315). Catalysed by processive 1,2-diacylglycerol beta-glucosyltransferase: RZE79_28570.
